GCA_000828055.2 (dienerlab/2026_strain_course): acetoacetate degradation (to acetyl CoA)
Organism: an organism or community that the file does not name
21 reactions and 8 genes.

1. Succinyl-CoA:acetyl-CoA C-acyltransferase, EC 2.3.1.16, 2.3.1.9
   CoA + 3-Oxoadipyl-CoA -> Acetyl-CoA + Succinyl-CoA  (cytosol)
   Genes: CP010523_2_1381 or CP010523_2_2150 or CP010523_2_2710 or CP010523_2_2763 or CP010523_2_2782 or CP010523_2_4885 or CP010523_2_843

2. Acetyl-CoA:acetyl-CoA C-acetyltransferase, EC 2.3.1.16, 2.3.1.9
   2 Acetyl-CoA <-> CoA + Acetoacetyl-CoA  (cytosol)
   Genes: CP010523_2_1381 or CP010523_2_2150 or CP010523_2_2710 or CP010523_2_2763 or CP010523_2_2782 or CP010523_2_4885 or CP010523_2_843

3. Acetoacetyl-CoA:acetate CoA-transferase, EC 2.8.3.1, 2.8.3.8
   Acetate + Acetoacetyl-CoA <-> Acetyl-CoA + Acetoacetate  (cytosol)
   Genes: CP010523_2_2151

4. acetyl-CoA:propanoyl-CoA 2-C-acetyltransferase, EC 2.3.1.16, 2.3.1.9
   Acetyl-CoA + Propionyl-CoA <-> CoA + 2-Methylacetoacetyl-CoA  (cytosol)
   Genes: CP010523_2_1381 or CP010523_2_2150 or CP010523_2_2710 or CP010523_2_2763 or CP010523_2_2782 or CP010523_2_4885 or CP010523_2_843

5. butanoyl-CoA:acetyl-CoA C-butanoyltransferase, EC 2.3.1.16, 2.3.1.9
   Acetyl-CoA + Butyryl-CoA <-> CoA + 3-Oxohexanoyl-CoA  (cytosol)
   Genes: CP010523_2_1381 or CP010523_2_2150 or CP010523_2_2710 or CP010523_2_2763 or CP010523_2_2782 or CP010523_2_4885 or CP010523_2_843

6. Octanoyl-CoA:acetyl-CoA C-acyltransferase, EC 2.3.1.16, 2.3.1.9
   Acetyl-CoA + Octanoyl-CoA <-> CoA + 3-Oxodecanoyl-CoA  (cytosol)
   Genes: CP010523_2_1381 or CP010523_2_2150 or CP010523_2_2710 or CP010523_2_2763 or CP010523_2_2782 or CP010523_2_4885 or CP010523_2_843

7. myristoyl-CoA:acetylCoA C-myristoyltransferase, EC 2.3.1.16, 2.3.1.9
   Acetyl-CoA + Myristoyl-CoA <-> CoA + 3-Oxopalmitoyl-CoA  (cytosol)
   Genes: CP010523_2_1381 or CP010523_2_2150 or CP010523_2_2710 or CP010523_2_2763 or CP010523_2_2782 or CP010523_2_4885 or CP010523_2_843

8. Decanoyl-CoA:acetyl-CoA C-acyltransferase, EC 2.3.1.16, 2.3.1.9
   Acetyl-CoA + Decanoyl-CoA <-> CoA + 3-Oxododecanoyl-CoA  (cytosol)
   Genes: CP010523_2_1381 or CP010523_2_2150 or CP010523_2_2710 or CP010523_2_2763 or CP010523_2_2782 or CP010523_2_4885 or CP010523_2_843

9. Hexanoyl-CoA:acetyl-CoA C-acyltransferase, EC 2.3.1.16, 2.3.1.9
   Acetyl-CoA + Hexanoyl-CoA <-> CoA + 3-Oxooctanoyl-CoA  (cytosol)
   Genes: CP010523_2_1381 or CP010523_2_2150 or CP010523_2_2710 or CP010523_2_2763 or CP010523_2_2782 or CP010523_2_4885 or CP010523_2_843

10. rxn03796, EC 2.3.1.16, 2.3.1.9
   CoA + Benzoyl acetyl-CoA <-> H+ + Acetyl-CoA + Benzoyl-CoA  (cytosol)
   Genes: CP010523_2_1381 or CP010523_2_2150 or CP010523_2_2710 or CP010523_2_2763 or CP010523_2_2782 or CP010523_2_4885 or CP010523_2_843

11. Acyl-CoA:acetyl-CoA C-acyltransferase, EC 2.3.1.16, 2.3.1.9
   Acetyl-CoA + Acyl-CoA <-> CoA + 3-Oxoacyl-CoA  (cytosol)
   Genes: CP010523_2_1381 or CP010523_2_2150 or CP010523_2_2710 or CP010523_2_2763 or CP010523_2_2782 or CP010523_2_4885 or CP010523_2_843

12. Lauroyl-CoA:acetyl-CoA C-acyltransferase, EC 2.3.1.16, 2.3.1.9
   Acetyl-CoA + Lauroyl-CoA <-> CoA + 3-Oxotetradecanoyl-CoA  (cytosol)
   Genes: CP010523_2_1381 or CP010523_2_2150 or CP010523_2_2710 or CP010523_2_2763 or CP010523_2_2782 or CP010523_2_4885 or CP010523_2_843

13. rxn07681, EC 2.3.1.16, 2.3.1.9
   Acetyl-CoA + OPC6-CoA <-> CoA + 3-Oxo-OPC8-CoA  (cytosol)
   Genes: CP010523_2_1381 or CP010523_2_2150 or CP010523_2_2710 or CP010523_2_2763 or CP010523_2_2782 or CP010523_2_4885 or CP010523_2_843

14. rxn07685, EC 2.3.1.16, 2.3.1.9
   Acetyl-CoA + OPC4-CoA <-> CoA + 3-Oxo-OPC6-CoA  (cytosol)
   Genes: CP010523_2_1381 or CP010523_2_2150 or CP010523_2_2710 or CP010523_2_2763 or CP010523_2_2782 or CP010523_2_4885 or CP010523_2_843

15. rxn07689, EC 2.3.1.16, 2.3.1.9
   Acetyl-CoA + (+)-7-Isojasmonic acid CoA <-> CoA + 3-Oxo-OPC4-CoA  (cytosol)
   Genes: CP010523_2_1381 or CP010523_2_2150 or CP010523_2_2710 or CP010523_2_2763 or CP010523_2_2782 or CP010523_2_4885 or CP010523_2_843

16. rxn07727, EC 2.3.1.16, 2.3.1.9
   Acetyl-CoA + (4Z,7Z,10Z,13Z,16Z,19Z)-Docosahexaenoyl-CoA <-> CoA + (6Z,9Z,12Z,15Z,18Z,21Z)-3-Oxotetracosahexa-6,9,12,15,18,21-enoyl-CoA  (cytosol)
   Genes: CP010523_2_1381 or CP010523_2_2150 or CP010523_2_2710 or CP010523_2_2763 or CP010523_2_2782 or CP010523_2_4885 or CP010523_2_843

17. rxn07743, EC 2.3.1.16, 2.3.1.9
   Acetyl-CoA + (4Z,7Z,10Z,13Z,16Z)-Docosapentaenoyl-CoA <-> CoA + (6Z,9Z,12Z,15Z,18Z)-3-Oxotetracosapenta-6,9,12,15,18-enoyl-CoA  (cytosol)
   Genes: CP010523_2_1381 or CP010523_2_2150 or CP010523_2_2710 or CP010523_2_2763 or CP010523_2_2782 or CP010523_2_4885 or CP010523_2_843

18. 7-methyl-3-oxo-6-octenoyl-CoA:acetyl-CoA C-acyltransferase, EC 2.3.1.16, 2.3.1.9
   CoA + 7-Methyl-3-oxo-6-octenoyl-CoA <-> Acetyl-CoA + 5-Methylhex-4-enoyl-CoA  (cytosol)
   Genes: CP010523_2_1381 or CP010523_2_2150 or CP010523_2_2710 or CP010523_2_2763 or CP010523_2_2782 or CP010523_2_4885 or CP010523_2_843

19. 3-methylcrotonyl-CoA:acetyl-CoA C-acyltransferase, EC 2.3.1.16, 2.3.1.9
   CoA + 5-Methyl-3-oxo-4-hexenoyl-CoA <-> H+ + Acetyl-CoA + Dimethylacryloyl-CoA  (cytosol)
   Genes: CP010523_2_1381 or CP010523_2_2150 or CP010523_2_2710 or CP010523_2_2763 or CP010523_2_2782 or CP010523_2_4885 or CP010523_2_843

20. acetyl-CoA C-acyltransferase, putative / 3-ketoacyl-CoA thiolase, putative, EC 2.3.1.16, 2.3.1.9
   CoA + 3alpha,7alpha-Dihydroxy-5beta-24-oxocholestanoyl-CoA -> Propionyl-CoA + Chenodeoxyglycocholoyl-CoA  (cytosol)
   Genes: CP010523_2_1381 or CP010523_2_2150 or CP010523_2_2710 or CP010523_2_2763 or CP010523_2_2782 or CP010523_2_4885 or CP010523_2_843

21. 3-ketoacyl-CoA thiolase, EC 2.3.1.16, 2.3.1.9
   CoA + 3-Oxostearoyl-CoA -> H+ + Acetyl-CoA + Palmitoyl-CoA  (cytosol)
   Genes: CP010523_2_1381 or CP010523_2_2150 or CP010523_2_2710 or CP010523_2_2763 or CP010523_2_2782 or CP010523_2_4885 or CP010523_2_843

Genes: CP010523_2_1381, CP010523_2_2150, CP010523_2_2710, CP010523_2_2763, CP010523_2_2782, CP010523_2_4885, CP010523_2_843, CP010523_2_2151